One subsystem of Bifidobacterium_6 (cgj-tang/MAMBO_MCMC_run), a genome-scale metabolic model of an organism or community that the file does not name: 4 reactions and 4 genes.
The model file names no subsystems; reactions are grouped by the subsystem or pathway that their identifiers have in BiGG, VMH, KEGG or MetaCyc, so a group may be only a fragment of its pathway.

- CoA + 2-Oxobutyrate ⇌ Formate + Propionyl-CoA in the cytosol_0. Acetyl-CoA:formate C-acetyltransferase (EC 2.3.1.-, 2.3.1.54), encoded by kb|g.26958.CDS.779.
- Phosphate + H+ + Propionyl-CoA ⇌ CoA + Propionyl phosphate in the cytosol_0. acetyl-CoA:phosphate acetyltransferase (EC 2.3.1.-, 2.3.1.222, 2.3.1.8), encoded by kb|g.26958.CDS.595.
- ATP + H+ + Propionate ⇌ ADP + Propionyl phosphate in the cytosol_0. ATP:acetate phosphotransferase (EC 2.7.2.1, 2.7.2.15), encoded by kb|g.26958.CDS.937.
- NAD + 1,2-Propanediol ⇌ NADH + H+ + L-Lactaldehyde in the cytosol_0. Propane-1,2-diol:NAD+ oxidoreductase (EC 1.1.1.77), encoded by kb|g.26958.CDS.1478.

Subsystem: Propanoate metabolism